Valine, leucine and isoleucine degradation in an organism or community that the file does not name
Subsystem of bin74.mdl (vicru93/Community-scale-metabolic-modelling-in-AD), a genome-scale metabolic model of an organism or community that the file does not name. It holds 5 reactions and 4 genes.
The model file names no subsystems; reactions are grouped by the subsystem or pathway that their identifiers have in BiGG, VMH, KEGG or MetaCyc, so a group may be only a fragment of its pathway.

reaction | equation | compartment | EC | gene rule | PMID
rxn01575_c0: L-Isoleucine:2-oxoglutarate aminotransferase | 2-Oxoglutarate + L-Isoleucine ⇌ L-Glutamate + 3MOP | cytosol | 2.6.1.42 | bin74.fa_assembly.RAST.CDS.2555 and bin74.fa_assembly.RAST.CDS.2555_mRNA | -
rxn00903_c0: L-Valine:2-oxoglutarate aminotransferase | 2-Oxoglutarate + L-Valine ⇌ L-Glutamate + 3-Methyl-2-oxobutanoate | cytosol | 2.6.1.42, 2.6.1.6 | bin74.fa_assembly.RAST.CDS.2555 and bin74.fa_assembly.RAST.CDS.2555_mRNA | -
rxn00806_c0: L-Leucine:2-oxoglutarate aminotransferase | 2-Oxoglutarate + L-Leucine ⇌ L-Glutamate + 4MOP | cytosol | 2.6.1.67, 2.6.1.42, 2.6.1.6 | bin74.fa_assembly.RAST.CDS.2555 and bin74.fa_assembly.RAST.CDS.2555_mRNA | -
rxn00804_c0: L-leucine:NAD+ oxidoreductase(deaminating) | H2O + NAD + L-Leucine ⇌ NADH + NH3 + H+ + 4MOP | cytosol | 1.4.1.9 | bin74.fa_assembly.RAST.CDS.2689 and bin74.fa_assembly.RAST.CDS.2689_mRNA | -
rxn01045_c0: L-Valine:NAD+ oxidoreductase(deaminating) | H2O + NAD + L-Valine ⇌ NADH + NH3 + H+ + 3-Methyl-2-oxobutanoate | cytosol | 1.4.1.23, 1.4.1.9, 1.4.1.- | bin74.fa_assembly.RAST.CDS.2689 and bin74.fa_assembly.RAST.CDS.2689_mRNA | -

Genes: bin74.fa_assembly.RAST.CDS.2555, bin74.fa_assembly.RAST.CDS.2555_mRNA, bin74.fa_assembly.RAST.CDS.2689, bin74.fa_assembly.RAST.CDS.2689_mRNA